M_barkeri_iAF692 (ankueken/network_reduction_by_balanced_complexes), a genome-scale metabolic model of an organism or community that the file does not name: subsystems with one or two reactions
The model file names no subsystems; reactions are grouped by the subsystem or pathway that their identifiers have in BiGG, VMH, KEGG or MetaCyc, so a group may be only a fragment of its pathway.

Carbohydrate Metabolism
- alac_S + H+ → actn_R + CO2 in the cytosol. Acetolactate decarboxylase (EC 4.1.1.5), no gene assigned.

Propanoate metabolism
- ATP C10H12N5O13P3 + Coenzyme A + Propionate (n-C3:0) → AMP C10H12N5O7P + Propanoyl-CoA + Diphosphate in the cytosol. Acetyl-CoA synthase (propionate) (EC 6.2.1.17), no gene assigned.

Pyruvate Met
- Acetyl phosphate + H2O → Acetate + H+ + Phosphate in the cytosol. Acylphosphatase (2) (EC 3.6.1.7), no gene assigned.

Nucleotides
- DAMP C10H12N5O6P + DATP C10H12N5O12P3 → 2 DADP C10H12N5O9P2 in the cytosol. Adenylate kinase (d form), no gene assigned.
- 2 DADP C10H12N5O9P2 → DAMP C10H12N5O6P + DATP C10H12N5O12P3 in the cytosol. Adenylate kinase (d form), no gene assigned.

Methionine and cysteine metabolism
- S-Adenosyl-L-homocysteine + H2O → Adenosine + L-Homocysteine in the cytosol. AHC_f, no gene assigned.
- Adenosine + L-Homocysteine → S-Adenosyl-L-homocysteine + H2O in the cytosol. AHC_b, no gene assigned.

Biomass and maintenance functions
- ATP C10H12N5O13P3 + H2O → ADP C10H12N5O10P2 + H+ + Phosphate in the cytosol. ATP maintenance requirement (EC 3.6.1.15, 3.6.1.3, 3.6.1.5), no gene assigned.
- ATP C10H12N5O13P3 + H2O → ADP C10H12N5O10P2 + H+ + Phosphate in the cytosol. Nucleoside-triphosphatase (ATP) (EC 3.6.1.15, 3.6.1.3, 3.6.1.5), no gene assigned.

Secondary transporters
- Calcium [cytosol] + Sodium [extra organism] → Calcium [extra organism] + Sodium [cytosol]. CAt6, no gene assigned.
- Calcium [extra organism] + Sodium [cytosol] → Calcium [cytosol] + Sodium [extra organism]. CAt6, no gene assigned.

Riboflavin metabolism
- 2 5 Diamino 6 hydroxy 4 5 phosphoribosylamino pyrimidine C9H14N5O8P + H+ + Nicotinamide adenine dinucleotide phosphate - reduced → 2 5 diamino 6 ribitylamino 4 3H pyrimidinone 5 phosphate C9H16N5O8P + Nicotinamide adenine dinucleotide phosphate in the cytosol. 2 5 diamino 6 ribosylamino 4 3H  pyrimidinone 5  phosphate reductase  nadph, no gene assigned.
- 2 5 diamino 6 ribitylamino 4 3H pyrimidinone 5 phosphate C9H16N5O8P + H2O + H+ → 5-Amino-6-(5'-phosphoribitylamino)uracil + Ammonium in the cytosol. 2 5 diamino 6 ribitylamino 4 3H  pyrimidinone 5  phosphate deaminase, no gene assigned.

Methane metabolism
- Formate + Nicotinamide adenine dinucleotide → CO2 + Nicotinamide adenine dinucleotide - reduced in the cytosol. Formate dehydrogenase (EC 1.2.1.2), no gene assigned.

Cholesterol metabolism
- Farnesyl diphosphate + Isopentenyl diphosphate → Geranylgeranyl diphosphate C20H33O7P2 + Diphosphate in the cytosol. Farnesyltranstransferase (EC 2.5.1.29), no gene assigned.

Heme synthesis
- L-Glutamate 1-semialdehyde → 5-Amino-4-oxopentanoate in the cytosol. G1SATi, no gene assigned.

Galactose metabolism
- Alpha-D-Galactose 1-phosphate + H+ + UTP C9H11N2O15P3 → Diphosphate + UDPgalactose in the cytosol. Galactose 1 phosphate uridylyltransferase (EC 2.7.7.10, 2.7.7.64), no gene assigned.
- Diphosphate + UDPgalactose → Alpha-D-Galactose 1-phosphate + H+ + UTP C9H11N2O15P3 in the cytosol. Galactose 1 phosphate uridylyltransferase (EC 2.7.7.10, 2.7.7.64), no gene assigned.

Glutamate metabolism
- ATP C10H12N5O13P3 + L-Glutamate + Ammonium → ADP C10H12N5O10P2 + L-Glutamine + H+ + Phosphate in the cytosol. Glutamine synthetase (EC 6.3.1.2), no gene assigned.
- L-Glutamate + H2O + Nicotinamide adenine dinucleotide → 2-Oxoglutarate + H+ + Nicotinamide adenine dinucleotide - reduced + Ammonium in the cytosol. Glutamate dehydrogenase  NAD (EC 1.4.1.2, 1.4.1.3, 1.4.1.4), no gene assigned.

Butanoate metabolism
- CO2 + H2O → H+ + Bicarbonate in the cytosol. HCO3 equilibration reaction (EC 4.2.1.1), no gene assigned.
- H+ + Bicarbonate → CO2 + H2O in the cytosol. HCO3 equilibration reaction (EC 4.2.1.1), no gene assigned.

Fructose and mannose metabolism
- GDP C10H12N5O11P2 + H+ + D-Mannose 1-phosphate → GDP-D-mannose + Phosphate in the cytosol. MAN1PT2r_f, no gene assigned.
- GDP-D-mannose + Phosphate → GDP C10H12N5O11P2 + H+ + D-Mannose 1-phosphate in the cytosol. MAN1PT2r_b, no gene assigned.

Inositol phosphate metabolism
- D-Glucose 6-phosphate → 1D-myo-Inositol 1-phosphate in the cytosol. Myo Inositol 1 phosphate synthase (EC 5.5.1.4), no gene assigned.

NAD Metabolism
- ATP C10H12N5O13P3 + Deamino-NAD+ + L-Glutamine + H2O → AMP C10H12N5O7P + L-Glutamate + H+ + Nicotinamide adenine dinucleotide + Diphosphate in the cytosol. Nicotinate-mononucleotide adenylyltransferase (EC 6.3.5.1), no gene assigned.

Purine metabolism
- ATP C10H12N5O13P3 + IDP C10H11N4O11P2 → ADP C10H12N5O10P2 + ITP C10H11N4O14P3 in the cytosol. Nucleoside diphosphate kinase  ATPIDP (EC 2.7.4.6), no gene assigned.
- ADP C10H12N5O10P2 + ITP C10H11N4O14P3 → ATP C10H12N5O13P3 + IDP C10H11N4O11P2 in the cytosol. Nucleoside diphosphate kinase  ATPIDP (EC 2.7.4.6), no gene assigned.

Glutathione metabolism
- 5-Oxoproline + ATP C10H12N5O13P3 + 2 H2O → ADP C10H12N5O10P2 + L-Glutamate + H+ + Phosphate in the cytosol. 5-Oxoproline amidohydrolase (ATP-hydrolysing) (ir) (EC 3.5.2.9), no gene assigned.
- ADP C10H12N5O10P2 + L-Glutamate + H+ + Phosphate → 5-Oxoproline + ATP C10H12N5O13P3 + 2 H2O in the cytosol. 5-Oxoproline amidohydrolase (ATP-hydrolysing) (ir) (EC 3.5.2.9), no gene assigned.

Photorespiration/Glyoxylate Degredation
- H+ + Oxalate → CO2 + Formate in the cytosol. Oxalate decarboxylase (EC 4.1.1.2), no gene assigned.

TCA cycle
- ATP C10H12N5O13P3 + Bicarbonate + Pyruvate → ADP C10H12N5O10P2 + H+ + Oxaloacetate + Phosphate in the cytosol. Pyruvate carboxylase (EC 6.4.1.1), no gene assigned.

Purine synthesis
- 5-amino-1-(5-phospho-D-ribosyl)imidazole-4-carboxylate + L-Aspartate + ATP C10H12N5O13P3 → (S)-2-[5-Amino-1-(5-phospho-D-ribosyl)imidazole-4-carboxamido]succinate + ADP C10H12N5O10P2 + H+ + Phosphate in the cytosol. PRASCS_f, no gene assigned.
- (S)-2-[5-Amino-1-(5-phospho-D-ribosyl)imidazole-4-carboxamido]succinate + ADP C10H12N5O10P2 + H+ + Phosphate → 5-amino-1-(5-phospho-D-ribosyl)imidazole-4-carboxylate + L-Aspartate + ATP C10H12N5O13P3 in the cytosol. PRASCS_b, no gene assigned.

Vitamin B12 metabolism
- H+ + L-Threonine O-3-phosphate → D-1-Aminopropan-2-ol O-phosphate + CO2 in the cytosol. THRPD, no gene assigned.

Pentose phosphate pathway
- D-Erythrose 4-phosphate + D-Xylulose 5-phosphate → D-Fructose 6-phosphate + Glyceraldehyde 3-phosphate in the cytosol. Transketolase (EC 2.2.1.1), no gene assigned.
- D-Fructose 6-phosphate + Glyceraldehyde 3-phosphate → D-Erythrose 4-phosphate + D-Xylulose 5-phosphate in the cytosol. Transketolase (EC 2.2.1.1), no gene assigned.

Thiamine metabolism
- ATP C10H12N5O13P3 + Thiamin → ADP C10H12N5O10P2 + H+ + Thiamin monophosphate in the cytosol. TMKr_f, no gene assigned.
- ADP C10H12N5O10P2 + H+ + Thiamin monophosphate → ATP C10H12N5O13P3 + Thiamin in the cytosol. TMKr_b, no gene assigned.

Tryptophan metabolism
- 2-Oxoglutarate + L-Tryptophan → L-Glutamate + Indolepyruvate C11H8NO3 in the cytosol. Tryptophan transaminase (EC 2.6.1.27), no gene assigned.
- L-Glutamate + Indolepyruvate C11H8NO3 → 2-Oxoglutarate + L-Tryptophan in the cytosol. Tryptophan transaminase (EC 2.6.1.27), no gene assigned.

Aminosugar metabolism
- H2O + UDP-N-acetyl-D-glucosamine → N-Acetyl-D-mannosamine + H+ + UDP C9H11N2O12P2 in the cytosol. UDP-N-acetyl-D-glucosamine 2-epimerase (Hydrolysis) (EC 3.2.1.183, 5.1.3.14, 5.1.3.7), no gene assigned.
- N-Acetyl-D-mannosamine + H+ + UDP C9H11N2O12P2 → H2O + UDP-N-acetyl-D-glucosamine in the cytosol. UDP-N-acetyl-D-glucosamine 2-epimerase (Hydrolysis) (EC 3.2.1.183, 5.1.3.14, 5.1.3.7), no gene assigned.

Pentose and glucuronate interconversions
- H2O + 2 Nicotinamide adenine dinucleotide + UDPglucose → 3 H+ + 2 Nicotinamide adenine dinucleotide - reduced + UDP-D-glucuronate in the cytosol. UDPGDr_f, no gene assigned.
- 3 H+ + 2 Nicotinamide adenine dinucleotide - reduced + UDP-D-glucuronate → H2O + 2 Nicotinamide adenine dinucleotide + UDPglucose in the cytosol. UDPGDr_b, no gene assigned.

Nucleotide interconversion
- ATP C10H12N5O13P3 + UMP C9H11N2O9P → ADP C10H12N5O10P2 + UDP C9H11N2O12P2 in the cytosol. URIDK1, no gene assigned.